# Folate transport and metabolism - Xanthomonas sp. GW
KEGG pathway xag04981
Organism: Xanthomonas sp. GW (Prokaryotes > Bacteria > other Gammaproteobacteria > Xanthomonas)
Derived from the reference map by orthology, which does not show that the pathway is active here.
Class: Organismal Systems > Digestive system

Genes:
- HEP73_00949: 5-formyltetrahydrofolate cyclo-ligase [K01934; EC 6.3.3.2]
- HEP73_03488: dihydrofolate reductase [K00287; EC 1.5.1.3]
- glyA (HEP73_03582): serine hydroxymethyltransferase [K00600; EC 2.1.2.1]
- thyA (HEP73_03489): thymidylate synthase [K00560; EC 2.1.1.45]
- HEP73_02885: homocysteine S-methyltransferase [K00547; EC 2.1.1.10]
- HEP73_01932: methionine synthase [K00548; EC 2.1.1.13]
- HEP73_01933: 5-methyltetrahydrofolate--homocysteine methyltransferase [K00548; EC 2.1.1.13]
